One subsystem of Path2Models BMID000000142115, a genome-scale metabolic model of Pseudomonas stutzeri CCUG 29243: 22 reactions and 4 genes.
The model assigns no subsystems; reactions are grouped by the KEGG pathway of their KEGG reaction, so a group may be only a fragment of its pathway. Arrows are two-way because the pipeline did not curate directions.

1. alpha-cryptoxanthin,NADH:oxygen 3-oxidoreductase, EC 1.14.13.129
   H2O + lutein + NAD(+) <=> H(+) + NADH(2-) + alpha-cryptoxanthin + dioxygen  (intracellular)
   Genes: A458_02110

2. echinenone,NADH:oxygen 3'-oxidoreductase, EC 1.14.13.129
   H2O + 3'-hydroxyechinenone + NAD(+) <=> H(+) + NADH(2-) + echinenone + dioxygen  (intracellular)
   Genes: A458_02110

3. echinenone,NADH:oxygen 3-oxidoreductase, EC 1.14.13.129
   H2O + 3-hydroxyechinenone + NAD(+) <=> H(+) + NADH(2-) + echinenone + dioxygen  (intracellular)
   Genes: A458_02110

4. canthaxanthin,NADH:oxygen 3-oxidoreductase, EC 1.14.13.129
   H2O + adonirubin + NAD(+) <=> H(+) + NADH(2-) + canthaxanthin + dioxygen  (intracellular)
   Genes: A458_02110

5. phoenicoxanthin,NADH:oxygen 3'-oxidoreductase, EC 1.14.13.129
   H2O + astaxanthin + NAD(+) <=> H(+) + NADH(2-) + adonirubin + dioxygen  (intracellular)
   Genes: A458_02110

6. 3'-hydroxyechinenone,NADH:oxygen 3-oxidoreductase, EC 1.14.13.129
   H2O + adonixanthin + NAD(+) <=> H(+) + NADH(2-) + 3'-hydroxyechinenone + dioxygen  (intracellular)
   Genes: A458_02110

7. 3-hydroxyechinenone,NADH:oxygen 3'-oxidoreductase, EC 1.14.13.129
   H2O + adonixanthin + NAD(+) <=> H(+) + NADH(2-) + dioxygen + 3-hydroxyechinenone  (intracellular)
   Genes: A458_02110

8. beta-cryptoxanthin,NADH:oxygen 3'-oxidoreductase, EC 1.14.13.129
   H2O + zeaxanthin + NAD(+) <=> H(+) + NADH(2-) + beta-cryptoxanthin + dioxygen  (intracellular)
   Genes: A458_02110

9. beta-carotene,NADH:oxygen 3-oxidoreductase, EC 1.14.13.129
   beta-cryptoxanthin + H2O + NAD(+) <=> H(+) + NADH(2-) + dioxygen + all-trans-beta-carotene  (intracellular)
   Genes: A458_02110

10. carotenoid beta-end group lyase (decyclizing), EC 5.5.1.19
   all-trans-beta-carotene <=> gamma-carotene  (intracellular)
   Genes: A458_02095

11. carotenoid beta-end group lyase (decyclizing), EC 5.5.1.19
   lycopene <=> gamma-carotene  (intracellular)
   Genes: A458_02095

12. alpha-carotene,NADH:oxygen 3-oxidoreductase, EC 1.14.13.129
   H2O + NAD(+) + zeinoxanthin <=> H(+) + NADH(2-) + alpha-carotene + dioxygen  (intracellular)
   Genes: A458_02110

13. carotenoid beta-end group lyase (decyclizing), EC 5.5.1.-, 5.5.1.19
   delta-carotene <=> alpha-carotene  (intracellular)
   Genes: A458_02095

14. Neurosporene, hydrogen-donor:oxygen oxidoreductase, EC 1.3.5.6, 1.3.99.26, 1.3.99.30, 1.3.99.31
   2 H2O + lycopene + an oxidized electron acceptor <=> AH2 + dioxygen + neurosporene  (intracellular)
   Genes: A458_02100

15. 15-cis-phytoene:acceptor oxidoreductase, EC 1.3.99.-, 1.3.99.28, 1.3.99.29, 1.3.99.30, 1.3.99.31
   15-cis-phytoene + an oxidized electron acceptor <=> all-trans-phytofluene + AH2  (intracellular)
   Genes: A458_02100

16. 15-cis-phytoene:acceptor oxidoreductase, EC 1.3.5.5, 1.3.99.-, 1.3.99.28, 1.3.99.29, 1.3.99.30, 1.3.99.31
   all-trans-zeta-carotene + AH2 <=> all-trans-phytofluene + an oxidized electron acceptor  (intracellular)
   Genes: A458_02100

17. zeta-Carotene, hydrogen-donor:oxygen oxidoreductase, EC 1.3.5.6, 1.3.99.26, 1.3.99.28, 1.3.99.30, 1.3.99.31
   2 H2O + an oxidized electron acceptor + neurosporene <=> all-trans-zeta-carotene + AH2 + dioxygen  (intracellular)
   Genes: A458_02100

18. carotenoid beta-end group lyase (decyclizing), EC 5.5.1.-, 5.5.1.19
   neurosporene <=> beta-zeacarotene  (intracellular)
   Genes: A458_02095

19. carotenoid beta-end group lyase (decyclizing), EC 5.5.1.19
   beta-zeacarotene <=> 7,8-Dihydro-beta-carotene  (intracellular)
   Genes: A458_02095

20. Geranylgeranyl-diphosphate:geranylgeranyl-diphosphate geranylgeranyltransferase, EC 2.5.1.32, 2.5.1.99
   2 Geranylgeranyl diphosphate <=> diphosphate(3-) + (1R,2R,3R)-prephytoene diphosphate  (intracellular)
   Genes: A458_02105

21. prephytoene diphosphate:geranylgeranyl-diphosphate geranylgeranyltransferase, EC 2.5.1.32
   diphosphate(3-) + 15-cis-phytoene <=> (1R,2R,3R)-prephytoene diphosphate  (intracellular)
   Genes: A458_02105

22. prephytoene diphosphate:geranylgeranyl-diphosphate geranylgeranyltransferase, EC 2.5.1.32, 2.5.1.99
   diphosphate(3-) + all-trans-phytoene <=> (1R,2R,3R)-prephytoene diphosphate  (intracellular)
   Genes: A458_02105

Genes: A458_02095, A458_02110, A458_02105, A458_02100

Subsystem: Carotenoid biosynthesis